One subsystem of Path2Models BMID000000141146, a genome-scale metabolic model of Mycoplasma fermentans (strain JER): 2 reactions and 4 genes.
The model assigns no subsystems; reactions are grouped by the KEGG pathway of their KEGG reaction, so a group may be only a fragment of its pathway. Arrows are two-way because the pipeline did not curate directions.

- CoA + acetyl phosphate(2-) <-> acetyl-CoA(4-) + phosphate in the intracellular. acetyl-CoA:phosphate acetyltransferase (EC 2.3.1.8), encoded by MFE_01710 or MetaCyc_GI6C_170_MONOMER.
- acetyl phosphate(2-) + ADP <-> acetate + ATP in the intracellular. ATP:acetate phosphotransferase (EC 2.7.2.1, 2.7.2.15), encoded by MFE_01700 or MetaCyc_GI6C_169_MONOMER.

Subsystem: Taurine and hypotaurine metabolism